Phycisphaera-mikurensis (paromita98/RECONSTRUCTION-OF-GENOME-SCALE-METABOLIC-MODEL): glycerol degradation I
Organism: Phycisphaera mikurensis
8 reactions and 1 gene.

reaction | equation | compartment | EC | gene rule | PMID
rxn00615_c0: ATP:glycerol 3-phosphotransferase | ATP + Glycerol -> H+ + ADP + Glycerol-3-phosphate | cytosol | 2.7.1.30 | NC_017080_1_2774421_2772943 | -
rxn05739_c0: glycerol-3-phosphate dehydrogenase (menaquinone 7) | Glycerol-3-phosphate + Menaquinone 7 -> Glycerone-phosphate + mql7 | cytosol | 1.1.5.3 | - | -
rxn08556_c0: sn-glycerol 3-phosphate:ubiquinone-8 oxidoreductase | Glycerol-3-phosphate + Ubiquinone-8 -> Glycerone-phosphate + Ubiquinol-8 | cytosol | 1.1.5.3 | - | -
rxn08557_c0: glycerol-3-phosphate dehydrogenase (menaquinone-8) | Glycerol-3-phosphate + Menaquinone 8 -> Glycerone-phosphate + Menaquinol 8 | cytosol | 1.1.5.3 | - | -
rxn08558_c0: anaerobic glycerol-3-phosphate dehydrogenase | Glycerol-3-phosphate + 2-Demethylmenaquinone 8 -> Glycerone-phosphate + 2-Demethylmenaquinol 8 | cytosol | 1.1.5.3 | - | -
rxn13709_c0: glycerol-3-phosphate dehydrogenase (methylmenaquinone 7) | Glycerol-3-phosphate + methylmenaquinone 7 -> Glycerone-phosphate + methymenaquinol 7 | cytosol | 1.1.5.3 | - | -
rxn14017_c0: sn-glycerol 3-phosphate:ubiquinone oxidoreductase | Glycerol-3-phosphate + Q -> Glycerone-phosphate + QH2 | cytosol | 1.1.5.3 | - | -
rxn14229_c0: sn-glycerol 3-phosphate:quinone oxidoreductase | Glycerol-3-phosphate + Chinone -> Glycerone-phosphate + Quinol | cytosol | 1.1.5.3 | - | -